A KEGG organism pathway
Organism: Alteromonas mediterranea 615 (Prokaryotes > Bacteria > other Gammaproteobacteria > Alteromonas) (part 1 of 2)
Projected from a reference pathway through KEGG orthologs, so not all of it need apply to this organism.

## Reaction sequence 1
Step 1: Pyruvate <=> (S)-2-Acetolactate. (S)-2-Acetolactate + CO2 <=> 2 Pyruvate (R00226, EC 2.2.1.6). Catalysed by acetolactate synthase I/II/III large subunit: I633_02525, I633_19330; acetolactate synthase I/III small subunit: I633_02530.
Step 2: (S)-2-Acetolactate <=> 3-Hydroxy-3-methyl-2-oxobutanoic acid (R05071, EC 1.1.1.86). Catalysed by ketol-acid reductoisomerase: I633_21020.
Step 3: 3-Hydroxy-3-methyl-2-oxobutanoic acid <=> (R)-2,3-Dihydroxy-3-methylbutanoate. (R)-2,3-Dihydroxy-3-methylbutanoate + NADP+ <=> 3-Hydroxy-3-methyl-2-oxobutanoic acid + NADPH + H+ (R04440, EC 1.1.1.86). Catalysed by ketol-acid reductoisomerase: I633_21020.
Alternative to steps 2-3: (S)-2-Acetolactate => (R)-2,3-Dihydroxy-3-methylbutanoate. (R)-2,3-Dihydroxy-3-methylbutanoate + NADP+ <=> (S)-2-Acetolactate + NADPH + H+ (R04439, EC 1.1.1.86). Catalysed by ketol-acid reductoisomerase: I633_21020.
Step 4: (R)-2,3-Dihydroxy-3-methylbutanoate <=> 3-Methyl-2-oxobutanoic acid. (R)-2,3-Dihydroxy-3-methylbutanoate <=> 3-Methyl-2-oxobutanoic acid + H2O (R04441, EC 4.2.1.9). Catalysed by dihydroxy-acid dehydratase: I633_21000.
Step 5: 3-Methyl-2-oxobutanoic acid <=> L-Valine. L-Valine + 2-Oxoglutarate <=> 3-Methyl-2-oxobutanoic acid + L-Glutamate (R01214, EC 2.6.1.42). Catalysed by branched-chain amino acid aminotransferase: I633_01915.
Step 6: New starting compound: 2-Oxobutanoate <=> (S)-2-Aceto-2-hydroxybutanoate. Pyruvate + 2-Oxobutanoate <=> (S)-2-Aceto-2-hydroxybutanoate + CO2 (R08648, EC 2.2.1.6). Catalysed by acetolactate synthase I/II/III large subunit: I633_02525, I633_19330; acetolactate synthase I/III small subunit: I633_02530.
Step 7: (S)-2-Aceto-2-hydroxybutanoate <=> (R)-3-Hydroxy-3-methyl-2-oxopentanoate (R05069, EC 1.1.1.86). Catalysed by ketol-acid reductoisomerase: I633_21020.
Step 8: (R)-3-Hydroxy-3-methyl-2-oxopentanoate <=> (R)-2,3-Dihydroxy-3-methylpentanoate. (R)-2,3-Dihydroxy-3-methylpentanoate + NADP+ <=> (R)-3-Hydroxy-3-methyl-2-oxopentanoate + NADPH + H+ (R05068, EC 1.1.1.86). Catalysed by ketol-acid reductoisomerase: I633_21020.
Step 9: (R)-2,3-Dihydroxy-3-methylpentanoate <=> (S)-3-Methyl-2-oxopentanoic acid. (R)-2,3-Dihydroxy-3-methylpentanoate <=> (S)-3-Methyl-2-oxopentanoic acid + H2O (R05070, EC 4.2.1.9). Catalysed by dihydroxy-acid dehydratase: I633_21000.
Step 10: (S)-3-Methyl-2-oxopentanoic acid <=> L-Isoleucine. L-Isoleucine + 2-Oxoglutarate <=> (S)-3-Methyl-2-oxopentanoic acid + L-Glutamate (R02199, EC 2.6.1.42). Catalysed by branched-chain amino acid aminotransferase: I633_01915.

## Reaction sequence 2
Step 1: GTP <=> 2,5-Diamino-6-(5-phospho-D-ribosylamino)pyrimidin-4(3H)-one. GTP + 4 H2O <=> Formate + 2,5-Diamino-6-(5-phospho-D-ribosylamino)pyrimidin-4(3H)-one + 2 Orthophosphate (R00425, EC 3.5.4.25). Catalysed by GTP cyclohydrolase II: I633_01075; 3,4-dihydroxy 2-butanone 4-phosphate synthase / GTP cyclohydrolase II: I633_13750.
Step 2: 2,5-Diamino-6-(5-phospho-D-ribosylamino)pyrimidin-4(3H)-one <=> 5-Amino-6-(5'-phosphoribosylamino)uracil. 2,5-Diamino-6-(5-phospho-D-ribosylamino)pyrimidin-4(3H)-one + H2O <=> 5-Amino-6-(5'-phosphoribosylamino)uracil + Ammonia (R03459, EC 3.5.4.26). Catalysed by diaminohydroxyphosphoribosylaminopyrimidine deaminase / 5-amino-6-(5-phosphoribosylamino)uracil reductase: I633_13760.
Step 3: 5-Amino-6-(5'-phosphoribosylamino)uracil <=> 5-Amino-6-(5'-phospho-D-ribitylamino)uracil. 5-Amino-6-(5'-phospho-D-ribitylamino)uracil + NADP+ <=> 5-Amino-6-(5'-phosphoribosylamino)uracil + NADPH + H+ (R03458, EC 1.1.1.193). Catalysed by diaminohydroxyphosphoribosylaminopyrimidine deaminase / 5-amino-6-(5-phosphoribosylamino)uracil reductase: I633_13760.
Step 4: 5-Amino-6-(5'-phospho-D-ribitylamino)uracil <=> 5-Amino-6-(1-D-ribitylamino)uracil. 5-Amino-6-(5'-phospho-D-ribitylamino)uracil + H2O <=> 5-Amino-6-(1-D-ribitylamino)uracil + Orthophosphate (R07280, EC 3.1.3.104). Catalysed by FMN hydrolase / 5-amino-6-(5-phospho-D-ribitylamino)uracil phosphatase: I633_01135.
Step 5: New starting compound: D-Ribulose 5-phosphate <=> L-3,4-Dihydroxybutan-2-one 4-phosphate. D-Ribulose 5-phosphate <=> L-3,4-Dihydroxybutan-2-one 4-phosphate + Formate (R07281, EC 4.1.99.12). Catalysed by 3,4-dihydroxy 2-butanone 4-phosphate synthase / GTP cyclohydrolase II: I633_13750.
Step 6: 5-Amino-6-(1-D-ribitylamino)uracil + L-3,4-Dihydroxybutan-2-one 4-phosphate <=> 6,7-Dimethyl-8-(D-ribityl)lumazine. 5-Amino-6-(1-D-ribitylamino)uracil + L-3,4-Dihydroxybutan-2-one 4-phosphate <=> 6,7-Dimethyl-8-(D-ribityl)lumazine + 2 H2O + Orthophosphate (R04457, EC 2.5.1.78). Catalysed by 6,7-dimethyl-8-ribityllumazine synthase: ribH (I633_13745).
Step 7: 6,7-Dimethyl-8-(D-ribityl)lumazine <=> Riboflavin. 2 6,7-Dimethyl-8-(D-ribityl)lumazine <=> Riboflavin + 5-Amino-6-(1-D-ribitylamino)uracil (R00066, EC 2.5.1.9). Catalysed by riboflavin synthase: I633_13755.
Step 8: Riboflavin <=> FMN. ATP + Riboflavin <=> ADP + FMN (R00549, EC 2.7.1.26). Catalysed by riboflavin kinase / FMN adenylyltransferase: I633_14020.
Step 9: FMN <=> FAD. ATP + FMN <=> Diphosphate + FAD (R00161, EC 2.7.7.2). Catalysed by riboflavin kinase / FMN adenylyltransferase: I633_14020.

## Reaction sequence 3
Step 1: Chorismate <=> 4-Hydroxybenzoate. 4-Hydroxybenzoate + Pyruvate <=> Chorismate (R01302, EC 4.1.3.40). Catalysed by chorismate lyase: I633_00380.
Step 2: 4-Hydroxybenzoate + all-trans-Polyprenyl diphosphate <=> 4-Hydroxy-3-polyprenylbenzoate. all-trans-Polyprenyl diphosphate + 4-Hydroxybenzoate <=> 4-Hydroxy-3-polyprenylbenzoate + Diphosphate (R05000, EC 2.5.1.39). Catalysed by 4-hydroxybenzoate polyprenyltransferase: I633_00385.
Step 3: 4-Hydroxy-3-polyprenylbenzoate <=> 2-Polyprenylphenol. 2-Polyprenylphenol + CO2 <=> 4-Hydroxy-3-polyprenylbenzoate (R04985, EC 4.1.1.98). Catalysed by 4-hydroxy-3-polyprenylbenzoate decarboxylase: I633_18530; flavin prenyltransferase: I633_01195.
Step 4: 2-Polyprenylphenol <=> 2-Polyprenyl-6-hydroxyphenol. 2-Polyprenylphenol + Prephenate + Acceptor <=> 2-Polyprenyl-6-hydroxyphenol + Phenylpyruvate + CO2 + Reduced acceptor (R13439, EC 1.97.1.15). Catalysed by 2-(all-trans-polyprenyl)phenol 6-hydroxylase (prephenate) UbiU: I633_19980; 2-(all-trans-polyprenyl)phenol 6-hydroxylase (prephenate) UbiV: I633_19985.
Step 5: 2-Polyprenyl-6-hydroxyphenol <=> 2-Polyprenyl-6-methoxyphenol. 2-Polyprenyl-6-hydroxyphenol + S-Adenosyl-L-methionine <=> 2-Polyprenyl-6-methoxyphenol + S-Adenosyl-L-homocysteine (R08769, EC 2.1.1.222). Catalysed by 2-polyprenyl-6-hydroxyphenyl methylase / 3-demethylubiquinone-9 3-methyltransferase: I633_11460, I633_19315.
Step 6: 2-Polyprenyl-6-methoxyphenol <=> 2-Methoxy-6-all-trans-polyprenyl-1,4-benzoquinol. 2-Polyprenyl-6-methoxyphenol + Prephenate + Acceptor <=> 2-Methoxy-6-all-trans-polyprenyl-1,4-benzoquinol + Phenylpyruvate + CO2 + Reduced acceptor (R13440, EC 1.97.1.15). Catalysed by 2-(all-trans-polyprenyl)phenol 6-hydroxylase (prephenate) UbiU: I633_19980; 2-(all-trans-polyprenyl)phenol 6-hydroxylase (prephenate) UbiV: I633_19985.
Step 7: 2-Methoxy-6-all-trans-polyprenyl-1,4-benzoquinol <=> 5-Methoxy-2-methyl-3-(all-trans-polyprenyl)benzene-1,4-diol. S-Adenosyl-L-methionine + 2-Methoxy-6-all-trans-polyprenyl-1,4-benzoquinol <=> S-Adenosyl-L-homocysteine + 5-Methoxy-2-methyl-3-(all-trans-polyprenyl)benzene-1,4-diol (R09737, EC 2.1.1.201). Catalysed by demethylmenaquinone methyltransferase / 2-methoxy-6-polyprenyl-1,4-benzoquinol methylase: I633_18635.
Step 8: 5-Methoxy-2-methyl-3-(all-trans-polyprenyl)benzene-1,4-diol <=> 3-Demethylubiquinol. 5-Methoxy-2-methyl-3-(all-trans-polyprenyl)benzene-1,4-diol + Prephenate + Acceptor <=> 3-Demethylubiquinol + Phenylpyruvate + CO2 + Reduced acceptor (R13441, EC 1.97.1.15). Catalysed by 2-(all-trans-polyprenyl)phenol 6-hydroxylase (prephenate) UbiU: I633_19980; 2-(all-trans-polyprenyl)phenol 6-hydroxylase (prephenate) UbiV: I633_19985.
Step 9: 3-Demethylubiquinol <=> Ubiquinol. S-Adenosyl-L-methionine + 3-Demethylubiquinol <=> S-Adenosyl-L-homocysteine + Ubiquinol (R12657, EC 2.1.1.64). Catalysed by 2-polyprenyl-6-hydroxyphenyl methylase / 3-demethylubiquinone-9 3-methyltransferase: I633_11460, I633_19315.

## Reaction sequence 4
Step 1: Phosphoenolpyruvate + D-Erythrose 4-phosphate <=> 2-Dehydro-3-deoxy-D-arabino-heptonate 7-phosphate. Phosphoenolpyruvate + D-Erythrose 4-phosphate + H2O <=> 2-Dehydro-3-deoxy-D-arabino-heptonate 7-phosphate + Orthophosphate (R01826, EC 2.5.1.54). Catalysed by 3-deoxy-7-phosphoheptulonate synthase: I633_06790.
Step 2: 2-Dehydro-3-deoxy-D-arabino-heptonate 7-phosphate <=> 3-Dehydroquinate. 2-Dehydro-3-deoxy-D-arabino-heptonate 7-phosphate <=> 3-Dehydroquinate + Orthophosphate (R03083, EC 4.2.3.4). Catalysed by 3-dehydroquinate synthase: aroB (I633_02285).
Step 3: 3-Dehydroquinate <=> 3-Dehydroshikimate. 3-Dehydroquinate <=> 3-Dehydroshikimate + H2O (R03084, EC 4.2.1.10). Catalysed by 3-dehydroquinate dehydratase II: I633_20315.
Step 4: 3-Dehydroshikimate <=> Shikimate. Shikimate + NADP+ <=> 3-Dehydroshikimate + NADPH + H+ (R02413, EC 1.1.1.25). Catalysed by shikimate dehydrogenase: aroE (I633_00165).
Step 5: Shikimate <=> Shikimate 3-phosphate. ATP + Shikimate <=> ADP + Shikimate 3-phosphate (R02412, EC 2.7.1.71). Catalysed by shikimate kinase: aroK (I633_02290).
Step 6: Shikimate 3-phosphate <=> 5-O-(1-Carboxyvinyl)-3-phosphoshikimate. Phosphoenolpyruvate + Shikimate 3-phosphate <=> Orthophosphate + 5-O-(1-Carboxyvinyl)-3-phosphoshikimate (R03460, EC 2.5.1.19). Catalysed by 3-phosphoshikimate 1-carboxyvinyltransferase: I633_11445.
Step 7: 5-O-(1-Carboxyvinyl)-3-phosphoshikimate <=> Chorismate. 5-O-(1-Carboxyvinyl)-3-phosphoshikimate <=> Chorismate + Orthophosphate (R01714, EC 4.2.3.5). Catalysed by chorismate synthase: I633_06310.

## Reaction sequence 5
Step 1: Chorismate <=> Anthranilate. Chorismate + Ammonia <=> Anthranilate + Pyruvate + H2O (R00985, EC 4.1.3.27). Catalysed by anthranilate synthase component I: I633_07355; anthranilate synthase component II: I633_07350. Alternatively: Chorismate + L-Glutamine <=> Anthranilate + Pyruvate + L-Glutamate (R00986, EC 4.1.3.27). Catalysed by anthranilate synthase component I: I633_07355; anthranilate synthase component II: I633_07350.
Step 2: Anthranilate <=> N-(5-Phospho-D-ribosyl)anthranilate. N-(5-Phospho-D-ribosyl)anthranilate + Diphosphate <=> Anthranilate + 5-Phospho-alpha-D-ribose 1-diphosphate (R01073, EC 2.4.2.18). Catalysed by anthranilate phosphoribosyltransferase: I633_07345.
Step 3: N-(5-Phospho-D-ribosyl)anthranilate <=> 1-(2-Carboxyphenylamino)-1-deoxy-D-ribulose 5-phosphate (R03509, EC 5.3.1.24). Catalysed by indole-3-glycerol phosphate synthase / phosphoribosylanthranilate isomerase: I633_07340.
Step 4: 1-(2-Carboxyphenylamino)-1-deoxy-D-ribulose 5-phosphate <=> Indoleglycerol phosphate. 1-(2-Carboxyphenylamino)-1-deoxy-D-ribulose 5-phosphate <=> Indoleglycerol phosphate + CO2 + H2O (R03508, EC 4.1.1.48). Catalysed by indole-3-glycerol phosphate synthase / phosphoribosylanthranilate isomerase: I633_07340.
Step 5: Indoleglycerol phosphate <=> L-Tryptophan. L-Serine + Indoleglycerol phosphate <=> L-Tryptophan + D-Glyceraldehyde 3-phosphate + H2O (R02722, EC 4.2.1.20). Catalysed by tryptophan synthase alpha chain: I633_07330; tryptophan synthase beta chain: I633_07335.

## Reaction sequence 6
Step 1: Acetyl-CoA + Oxaloacetate <=> Citrate. Citrate + CoA <=> Acetyl-CoA + H2O + Oxaloacetate (R00351, EC 2.3.3.1, 2.3.3.5). Catalysed by citrate synthase: I633_10230; 2-methylcitrate synthase: I633_16155.
Step 2: Citrate <=> cis-Aconitate. Citrate <=> cis-Aconitate + H2O (R01325, EC 4.2.1.3). Catalysed by aconitate hydratase: I633_01930; aconitate hydratase 2 / 2-methylisocitrate dehydratase: I633_03675, I633_03695.
Step 3: cis-Aconitate <=> Isocitrate. Isocitrate <=> cis-Aconitate + H2O (R01900, EC 4.2.1.3). Catalysed by aconitate hydratase: I633_01930; aconitate hydratase 2 / 2-methylisocitrate dehydratase: I633_03675, I633_03695.
Step 4: Isocitrate <=> Glyoxylate. Isocitrate <=> Succinate + Glyoxylate (R00479, EC 4.1.3.1). Catalysed by isocitrate/methylisocitrate lyase: I633_14455.
Step 5: Acetyl-CoA + Glyoxylate <=> (S)-Malate. (S)-Malate + CoA <=> Acetyl-CoA + H2O + Glyoxylate (R00472, EC 2.3.3.9). Catalysed by malate synthase: I633_14465.
Step 6: (S)-Malate <=> Oxaloacetate. (S)-Malate + NAD+ <=> Oxaloacetate + NADH + H+ (R00342, EC 1.1.1.37). Catalysed by malate dehydrogenase: I633_17895.

## Reaction sequence 7
Step 1: 3-Methyl-2-oxobutanoic acid + Acetyl-CoA <=> alpha-Isopropylmalate. alpha-Isopropylmalate + CoA <=> Acetyl-CoA + 3-Methyl-2-oxobutanoic acid + H2O (R01213, EC 2.3.3.13). Catalysed by 2-isopropylmalate synthase: I633_04670.
Step 2: alpha-Isopropylmalate <=> (2R,3S)-3-Isopropylmalate. alpha-Isopropylmalate <=> 2-Isopropylmaleate + H2O (R03968, EC 4.2.1.33). Catalysed by 3-isopropylmalate/(R)-2-methylmalate dehydratase large subunit: I633_04660; 3-isopropylmalate/(R)-2-methylmalate dehydratase small subunit: leuD (I633_04655). Then: (2R,3S)-3-Isopropylmalate <=> 2-Isopropylmaleate + H2O (R04001, EC 4.2.1.33). Catalysed by 3-isopropylmalate/(R)-2-methylmalate dehydratase large subunit: I633_04660; 3-isopropylmalate/(R)-2-methylmalate dehydratase small subunit: leuD.
Step 3: (2R,3S)-3-Isopropylmalate => 4-Methyl-2-oxopentanoate. (2R,3S)-3-Isopropylmalate + NAD+ <=> (2S)-2-Isopropyl-3-oxosuccinate + NADH + H+ (R04426, EC 1.1.1.85). Catalysed by 3-isopropylmalate dehydrogenase: I633_04665. Then: 4-Methyl-2-oxopentanoate + CO2 <=> (2S)-2-Isopropyl-3-oxosuccinate (R01652). Non-enzymatic.

## Reaction sequence 8
Step 1: D-Glucose 1-phosphate <=> dTDP-glucose. dTTP + D-Glucose 1-phosphate <=> Diphosphate + dTDP-glucose (R02328, EC 2.7.7.24). Catalysed by glucose-1-phosphate thymidylyltransferase: I633_18180.
Step 2: dTDP-glucose <=> dTDP-4-oxo-6-deoxy-D-glucose. dTDP-glucose <=> dTDP-4-oxo-6-deoxy-D-glucose + H2O (R06513, EC 4.2.1.46). Catalysed by dTDP-glucose 4,6-dehydratase: I633_18165.
Step 3: dTDP-4-oxo-6-deoxy-D-glucose <=> dTDP-4-dehydro-beta-L-rhamnose (R06514, EC 5.1.3.13). Catalysed by dTDP-4-dehydrorhamnose 3,5-epimerase: I633_18175.
Step 4: dTDP-4-dehydro-beta-L-rhamnose <=> dTDP-L-rhamnose. dTDP-L-rhamnose + NADP+ <=> dTDP-4-dehydro-beta-L-rhamnose + NADPH + H+ (R02777, EC 1.1.1.133). Catalysed by dTDP-4-dehydrorhamnose reductase: I633_18170.

## Reaction sequence 9
Step 1: L-Serine <=> O-Acetyl-L-serine. L-Serine + Acetyl-CoA <=> O-Acetyl-L-serine + CoA (R00586, EC 2.3.1.30). Catalysed by serine O-acetyltransferase: I633_01130.
Step 2: O-Acetyl-L-serine + Hydrogen sulfide <=> L-Cysteine. O-Acetyl-L-serine + Hydrogen sulfide <=> L-Cysteine + Acetate (R00897, EC 2.5.1.47). Catalysed by cysteine synthase: I633_06185, I633_11690.

## Reaction sequence 10 (genes listed for only part of it)
Step 1: 5-Phospho-alpha-D-ribose 1-diphosphate <=> 1-(5-Phospho-D-ribosyl)-ATP. 1-(5-Phospho-D-ribosyl)-ATP + Diphosphate <=> ATP + 5-Phospho-alpha-D-ribose 1-diphosphate (R01071, EC 2.4.2.17). Catalysed by ATP phosphoribosyltransferase: hisG (I633_13465).
Step 2: 1-(5-Phospho-D-ribosyl)-ATP <=> Phosphoribosyl-AMP. 1-(5-Phospho-D-ribosyl)-ATP + H2O <=> Phosphoribosyl-AMP + Diphosphate (R04035, EC 3.6.1.31). Catalysed by phosphoribosyl-AMP cyclohydrolase / phosphoribosyl-ATP pyrophosphohydrolase: I633_13505.
Step 3: Phosphoribosyl-AMP <=> 5-(5-Phospho-D-ribosylaminoformimino)-1-(5-phosphoribosyl)-imidazole-4-carboxamide. Phosphoribosyl-AMP + H2O <=> 5-(5-Phospho-D-ribosylaminoformimino)-1-(5-phosphoribosyl)-imidazole-4-carboxamide (R04037, EC 3.5.4.19). Catalysed by phosphoribosyl-AMP cyclohydrolase / phosphoribosyl-ATP pyrophosphohydrolase: I633_13505.
Step 4: 5-(5-Phospho-D-ribosylaminoformimino)-1-(5-phosphoribosyl)-imidazole-4-carboxamide <=> N-(5'-Phospho-D-1'-ribulosylformimino)-5-amino-1-(5''-phospho-D-ribosyl)-4-imidazolecarboxamide (R04640, EC 5.3.1.16). Catalysed by phosphoribosylformimino-5-aminoimidazole carboxamide ribotide isomerase: I633_13495.
Step 5: N-(5'-Phospho-D-1'-ribulosylformimino)-5-amino-1-(5''-phospho-D-ribosyl)-4-imidazolecarboxamide <=> D-erythro-1-(Imidazol-4-yl)glycerol 3-phosphate. N-(5'-Phospho-D-1'-ribulosylformimino)-5-amino-1-(5''-phospho-D-ribosyl)-4-imidazolecarboxamide + L-Glutamine <=> D-erythro-1-(Imidazol-4-yl)glycerol 3-phosphate + 1-(5'-Phosphoribosyl)-5-amino-4-imidazolecarboxamide + L-Glutamate (R04558, EC 4.3.2.10). Catalysed by imidazole glycerol-phosphate synthase subunit HisF: I633_13500; imidazole glycerol-phosphate synthase subunit HisH: I633_13490.
Step 6: D-erythro-1-(Imidazol-4-yl)glycerol 3-phosphate <=> 3-(Imidazol-4-yl)-2-oxopropyl phosphate. Reaction R03457. No gene is listed for this step.
Step 7: 3-(Imidazol-4-yl)-2-oxopropyl phosphate <=> L-Histidinol phosphate. L-Histidinol phosphate + 2-Oxoglutarate <=> 3-(Imidazol-4-yl)-2-oxopropyl phosphate + L-Glutamate (R03243, EC 2.6.1.9). Catalysed by histidinol-phosphate aminotransferase: I633_13475.
Step 8: L-Histidinol phosphate <=> L-Histidinol. Reaction R03013. No gene is listed for this step.
Step 9: L-Histidinol <=> L-Histidinal. L-Histidinol + NAD+ <=> L-Histidinal + NADH + H+ (R03012, EC 1.1.1.23). Catalysed by histidinol dehydrogenase: I633_13470.
Step 10: L-Histidinal <=> L-Histidine. L-Histidinal + H2O + NAD+ <=> L-Histidine + NADH + H+ (R01163, EC 1.1.1.23). Catalysed by histidinol dehydrogenase: I633_13470.

## Reaction sequence 11 (genes listed for only part of it)
Step 1: Chorismate <=> 4-Hydroxybenzoate. Reaction R01302 (I633_00380), as in step 1 of reaction sequence 3.
Step 2: 4-Hydroxybenzoate + all-trans-Polyprenyl diphosphate <=> 4-Hydroxy-3-polyprenylbenzoate. Reaction R05000 (I633_00385), as in step 2 of reaction sequence 3.
Step 3: 4-Hydroxy-3-polyprenylbenzoate <=> 2-Polyprenylphenol. Reaction R04985 (I633_18530, I633_01195), as in step 3 of reaction sequence 3.
Step 4: 2-Polyprenylphenol <=> 2-Polyprenyl-6-hydroxyphenol. 2-Polyprenylphenol + NADPH + H+ + Oxygen <=> 2-Polyprenyl-6-hydroxyphenol + NADP+ + H2O (R08768, EC 1.14.13.240). Catalysed by 2-polyprenylphenol 6-hydroxylase: I633_15370.
Step 5: 2-Polyprenyl-6-hydroxyphenol <=> 2-Polyprenyl-6-methoxyphenol. Reaction R08769 (I633_11460, I633_19315), as in step 5 of reaction sequence 3.
Step 6: 2-Polyprenyl-6-methoxyphenol <=> 2-Methoxy-6-all-trans-polyprenyl-1,4-benzoquinol. 2-Polyprenyl-6-methoxyphenol + Oxygen <=> 2-Methoxy-6-all-trans-polyprenyl-1,4-benzoquinol + H2O (R12658, EC 1.14.13.-). Catalysed by 2-octaprenyl-6-methoxyphenol hydroxylase: I633_15375.
Step 7: 2-Methoxy-6-all-trans-polyprenyl-1,4-benzoquinol <=> 5-Methoxy-2-methyl-3-(all-trans-polyprenyl)benzene-1,4-diol. Reaction R09737 (I633_18635), as in step 7 of reaction sequence 3.
Step 8: 5-Methoxy-2-methyl-3-(all-trans-polyprenyl)benzene-1,4-diol <=> 3-Demethylubiquinol. Reaction R12067. No gene is listed for this step.
Step 9: 3-Demethylubiquinol <=> Ubiquinol. Reaction R12657 (I633_11460, I633_19315), as in step 9 of reaction sequence 3.

## Reaction sequence 12 (genes listed for only part of it)
Step 1: L-Glutamate <=> L-Glutamyl-tRNA(Glu). tRNA(Glu) + L-Glutamate + ATP <=> L-Glutamyl-tRNA(Glu) + Diphosphate + AMP (R05578, EC 6.1.1.17). Catalysed by glutamyl-tRNA synthetase: gltX (I633_07230).
Step 2: L-Glutamyl-tRNA(Glu) <=> (S)-4-Amino-5-oxopentanoate. Reaction R04109. No gene is listed for this step.
Step 3: (S)-4-Amino-5-oxopentanoate <=> 5-Aminolevulinate. 5-Aminolevulinate <=> (S)-4-Amino-5-oxopentanoate (R02272, EC 5.4.3.8). Catalysed by glutamate-1-semialdehyde 2,1-aminomutase: I633_02150.
Step 4: 5-Aminolevulinate <=> Porphobilinogen. 2 5-Aminolevulinate <=> Porphobilinogen + 2 H2O (R00036, EC 4.2.1.24). Catalysed by porphobilinogen synthase: I633_02570.
Step 5: Porphobilinogen <=> Hydroxymethylbilane. 4 Porphobilinogen + H2O <=> Hydroxymethylbilane + 4 Ammonia (R00084, EC 2.5.1.61). Catalysed by hydroxymethylbilane synthase: hemC (I633_00840).
Step 6: Hydroxymethylbilane <=> Uroporphyrinogen III. Hydroxymethylbilane <=> Uroporphyrinogen III + H2O (R03165, EC 4.2.1.75). Catalysed by uroporphyrinogen-III synthase: I633_00835.
Step 7: Uroporphyrinogen III <=> Coproporphyrinogen III. Reaction R03197. No gene is listed for this step.
Step 8: Coproporphyrinogen III <=> Protoporphyrinogen IX. Coproporphyrinogen III + Oxygen <=> Protoporphyrinogen IX + 2 CO2 + 2 H2O (R03220, EC 1.3.3.3). Catalysed by coproporphyrinogen III oxidase: I633_00150. Alternatively: Coproporphyrinogen III + 2 S-Adenosyl-L-methionine <=> Protoporphyrinogen IX + 2 CO2 + 2 L-Methionine + 2 5'-Deoxyadenosine (R06895, EC 1.3.98.3). Catalysed by oxygen-independent coproporphyrinogen III oxidase: I633_12180.
Step 9: Protoporphyrinogen IX => Protoporphyrin. Protoporphyrinogen IX + 3 Acceptor <=> Protoporphyrin + 3 Reduced acceptor (R12605, EC 1.3.99.-). Catalysed by protoporphyrinogen IX oxidase: I633_16415.
Step 10: Protoporphyrin <=> Heme. Protoporphyrin + Fe2+ <=> Heme + 2 H+ (R00310, EC 4.98.1.1). Catalysed by protoporphyrin/coproporphyrin ferrochelatase: I633_19340.

## Reaction sequence 13 (genes listed for only part of it)
Step 1: D-Glyceraldehyde 3-phosphate + Pyruvate <=> 1-Deoxy-D-xylulose 5-phosphate. Pyruvate + D-Glyceraldehyde 3-phosphate <=> 1-Deoxy-D-xylulose 5-phosphate + CO2 (R05636, EC 2.2.1.7). Catalysed by 1-deoxy-D-xylulose-5-phosphate synthase: I633_13725.
Step 2: 1-Deoxy-D-xylulose 5-phosphate <=> 2-C-Methyl-D-erythritol 4-phosphate. 2-C-Methyl-D-erythritol 4-phosphate + NADP+ <=> 1-Deoxy-D-xylulose 5-phosphate + NADPH + H+ (R05688, EC 1.1.1.267). Catalysed by 1-deoxy-D-xylulose-5-phosphate reductoisomerase: I633_05145.
Step 3: 2-C-Methyl-D-erythritol 4-phosphate <=> 4-(Cytidine 5'-diphospho)-2-C-methyl-D-erythritol. 2-C-Methyl-D-erythritol 4-phosphate + CTP <=> 4-(Cytidine 5'-diphospho)-2-C-methyl-D-erythritol + Diphosphate (R05633, EC 2.7.7.60). Catalysed by 2-C-methyl-D-erythritol 4-phosphate cytidylyltransferase: I633_03020.
Step 4: 4-(Cytidine 5'-diphospho)-2-C-methyl-D-erythritol <=> 2-Phospho-4-(cytidine 5'-diphospho)-2-C-methyl-D-erythritol. 4-(Cytidine 5'-diphospho)-2-C-methyl-D-erythritol + ATP <=> 2-Phospho-4-(cytidine 5'-diphospho)-2-C-methyl-D-erythritol + ADP (R05634, EC 2.7.1.148). Catalysed by 4-diphosphocytidyl-2-C-methyl-D-erythritol kinase: ipk (I633_07755).
Step 5: 2-Phospho-4-(cytidine 5'-diphospho)-2-C-methyl-D-erythritol <=> 2-C-Methyl-D-erythritol 2,4-cyclodiphosphate. 2-Phospho-4-(cytidine 5'-diphospho)-2-C-methyl-D-erythritol <=> 2-C-Methyl-D-erythritol 2,4-cyclodiphosphate + CMP (R05637, EC 4.6.1.12). Catalysed by 2-C-methyl-D-erythritol 2,4-cyclodiphosphate synthase: ispF (I633_03015).
Step 6: 2-C-Methyl-D-erythritol 2,4-cyclodiphosphate <=> 1-Hydroxy-2-methyl-2-butenyl 4-diphosphate. 2-C-Methyl-D-erythritol 2,4-cyclodiphosphate + 2 Reduced ferredoxin <=> 1-Hydroxy-2-methyl-2-butenyl 4-diphosphate + H2O + 2 Oxidized ferredoxin (R08689, EC 1.17.7.1). Catalysed by (E)-4-hydroxy-3-methylbut-2-enyl-diphosphate synthase: I633_14220. Alternatively: 1-Hydroxy-2-methyl-2-butenyl 4-diphosphate + H2O + Oxidized flavodoxin <=> 2-C-Methyl-D-erythritol 2,4-cyclodiphosphate + Reduced flavodoxin (R10859, EC 1.17.7.3). Catalysed by (E)-4-hydroxy-3-methylbut-2-enyl-diphosphate synthase: I633_14220.
Step 7: 1-Hydroxy-2-methyl-2-butenyl 4-diphosphate <=> Isopentenyl diphosphate. 1-Hydroxy-2-methyl-2-butenyl 4-diphosphate + 2 Reduced ferredoxin + 2 H+ <=> Isopentenyl diphosphate + 2 Oxidized ferredoxin + H2O (R05884, EC 1.17.7.4). Catalysed by 4-hydroxy-3-methylbut-2-en-1-yl diphosphate reductase: I633_13990.
Step 8: Isopentenyl diphosphate <=> Dimethylallyl diphosphate. Reaction R01123. No gene is listed for this step.

## Reaction sequence 14 (genes listed for only part of it)
Step 1: L-Glutamyl-tRNA(Glu) <=> (S)-4-Amino-5-oxopentanoate. Reaction R04109. No gene is listed for this step.
Step 2: (S)-4-Amino-5-oxopentanoate <=> 5-Aminolevulinate. Reaction R02272 (I633_02150), as in step 3 of reaction sequence 12.
Step 3: 5-Aminolevulinate <=> Porphobilinogen. Reaction R00036 (I633_02570), as in step 4 of reaction sequence 12.
Step 4: Porphobilinogen <=> Hydroxymethylbilane. Reaction R00084 (hemC), as in step 5 of reaction sequence 12.
Step 5: Hydroxymethylbilane <=> Uroporphyrinogen III. Reaction R03165 (I633_00835), as in step 6 of reaction sequence 12.
Step 6: Uroporphyrinogen III <=> Precorrin 2. 2 S-Adenosyl-L-methionine + Uroporphyrinogen III <=> 2 S-Adenosyl-L-homocysteine + Precorrin 2 (R03194, EC 2.1.1.107). Catalysed by uroporphyrin-III C-methyltransferase / precorrin-2 dehydrogenase / sirohydrochlorin ferrochelatase: I633_03170; uroporphyrin-III C-methyltransferase: I633_03360.
Step 7: Precorrin 2 <=> Sirohydrochlorin. Precorrin 2 + NAD+ <=> Sirohydrochlorin + NADH + H+ (R03947, EC 1.3.1.76). Catalysed by uroporphyrin-III C-methyltransferase / precorrin-2 dehydrogenase / sirohydrochlorin ferrochelatase: I633_03170.
Step 8: Sirohydrochlorin <=> Siroheme. Siroheme + 2 H+ <=> Fe2+ + Sirohydrochlorin (R02864, EC 4.99.1.4). Catalysed by uroporphyrin-III C-methyltransferase / precorrin-2 dehydrogenase / sirohydrochlorin ferrochelatase: I633_03170.

## Reaction sequence 15 (genes listed for only part of it)
Step 1: L-Aspartate <=> 4-Phospho-L-aspartate. Reaction R00480. No gene is listed for this step.
Step 2: 4-Phospho-L-aspartate <=> L-Aspartate 4-semialdehyde. L-Aspartate 4-semialdehyde + Orthophosphate + NADP+ <=> 4-Phospho-L-aspartate + NADPH + H+ (R02291, EC 1.2.1.11). Catalysed by aspartate-semialdehyde dehydrogenase: I633_06965, I633_13035.
Step 3: L-Aspartate 4-semialdehyde <=> (2S,4S)-4-Hydroxy-2,3,4,5-tetrahydrodipicolinate. L-Aspartate 4-semialdehyde + Pyruvate <=> (2S,4S)-4-Hydroxy-2,3,4,5-tetrahydrodipicolinate + H2O (R10147, EC 4.3.3.7). Catalysed by 4-hydroxy-tetrahydrodipicolinate synthase: I633_11530.
Step 4: (2S,4S)-4-Hydroxy-2,3,4,5-tetrahydrodipicolinate <=> 2,3,4,5-Tetrahydrodipicolinate. 2,3,4,5-Tetrahydrodipicolinate + NAD+ + H2O <=> (2S,4S)-4-Hydroxy-2,3,4,5-tetrahydrodipicolinate + NADH + H+ (R04198, EC 1.17.1.8). Catalysed by 4-hydroxy-tetrahydrodipicolinate reductase: I633_07555. Alternatively: 2,3,4,5-Tetrahydrodipicolinate + NADP+ + H2O <=> (2S,4S)-4-Hydroxy-2,3,4,5-tetrahydrodipicolinate + NADPH + H+ (R04199, EC 1.17.1.8). Catalysed by 4-hydroxy-tetrahydrodipicolinate reductase: I633_07555.
Step 5: 2,3,4,5-Tetrahydrodipicolinate <=> LL-2,6-Diaminoheptanedioate. Reaction R07613. No gene is listed for this step.
Step 6: LL-2,6-Diaminoheptanedioate <=> meso-2,6-Diaminoheptanedioate (R02735, EC 5.1.1.7). Catalysed by diaminopimelate epimerase: dapF (I633_01155).
Step 7: meso-2,6-Diaminoheptanedioate <=> L-Lysine. meso-2,6-Diaminoheptanedioate <=> L-Lysine + CO2 (R00451, EC 4.1.1.20). Catalysed by diaminopimelate decarboxylase: I633_01160.

## Reaction sequence 16
Step 1: L-Valine <=> 3-Methyl-2-oxobutanoic acid. Reaction R01214 (I633_01915), as in step 5 of reaction sequence 1.
Step 2: 3-Methyl-2-oxobutanoic acid <=> 2-Dehydropantoate. 5,10-Methylenetetrahydrofolate + 3-Methyl-2-oxobutanoic acid + H2O <=> Tetrahydrofolate + 2-Dehydropantoate (R01226, EC 2.1.2.11). Catalysed by 3-methyl-2-oxobutanoate hydroxymethyltransferase: panB (I633_18945).
Step 3: 2-Dehydropantoate <=> (R)-Pantoate. (R)-Pantoate + NADP+ <=> 2-Dehydropantoate + NADPH + H+ (R02472, EC 1.1.1.169). Catalysed by 2-dehydropantoate 2-reductase: I633_06245, I633_06955.
Step 4: New starting compound: L-Aspartate <=> beta-Alanine. L-Aspartate <=> beta-Alanine + CO2 (R00489, EC 4.1.1.15). Catalysed by glutamate decarboxylase: I633_18955.
Step 5: (R)-Pantoate + beta-Alanine <=> Pantothenate. ATP + (R)-Pantoate + beta-Alanine <=> AMP + Diphosphate + Pantothenate (R02473, EC 6.3.2.1). Catalysed by pantoate--beta-alanine ligase: I633_18950.

## Reaction sequence 17 (genes listed for only part of it)
Step 1: Ammonia <=> L-Glutamine. ATP + L-Glutamate + Ammonia <=> ADP + Orthophosphate + L-Glutamine (R00253, EC 6.3.1.2). Catalysed by glutamine synthetase: I633_16470.
Step 2: L-Glutamine <=> Carbamoyl phosphate. 2 ATP + L-Glutamine + HCO3- + H2O <=> 2 ADP + Orthophosphate + L-Glutamate + Carbamoyl phosphate (R00575, EC 6.3.5.5). Catalysed by carbamoyl-phosphate synthase small subunit: I633_07560.
Step 3: Carbamoyl phosphate <=> L-Citrulline. Carbamoyl phosphate + L-Ornithine <=> Orthophosphate + L-Citrulline (R01398, EC 2.1.3.3). Catalysed by ornithine carbamoyltransferase: I633_02395.
Step 4: L-Citrulline <=> N-(L-Arginino)succinate. ATP + L-Citrulline + L-Aspartate <=> AMP + Diphosphate + N-(L-Arginino)succinate (R01954, EC 6.3.4.5). Catalysed by argininosuccinate synthase: I633_02390.
Step 5: N-(L-Arginino)succinate <=> L-Arginine. Reaction R01086. No gene is listed for this step.
Step 6: L-Arginine <=> CO2 + Ammonia. Reaction R13308. No gene is listed for this step.

## Reaction sequence 18
Step 1: Chorismate <=> Prephenate (R01715, EC 5.4.99.5). Catalysed by chorismate mutase / prephenate dehydratase: I633_06800; chorismate mutase / prephenate dehydrogenase: tyrA (I633_06795).
Step 2: Prephenate <=> Phenylpyruvate. Prephenate <=> Phenylpyruvate + H2O + CO2 (R01373, EC 4.2.1.51). Catalysed by chorismate mutase / prephenate dehydratase: I633_06800.
Step 3: Phenylpyruvate <=> L-Phenylalanine. L-Phenylalanine + 2-Oxoglutarate <=> Phenylpyruvate + L-Glutamate (R00694, EC 2.6.1.9). Catalysed by histidinol-phosphate aminotransferase: I633_13475.

## Reaction sequence 19 (genes listed for only part of it)
Step 1: L-Aspartate <=> 4-Phospho-L-aspartate. Reaction R00480. No gene is listed for this step.
Step 2: 4-Phospho-L-aspartate <=> L-Aspartate 4-semialdehyde. Reaction R02291 (I633_06965, I633_13035), as in step 2 of reaction sequence 15.
Step 3: L-Aspartate 4-semialdehyde <=> L-Homoserine. Reaction R01773 or R01775. No gene is listed for this step.
Step 4: L-Homoserine <=> O-Phospho-L-homoserine. ATP + L-Homoserine <=> ADP + O-Phospho-L-homoserine (R01771, EC 2.7.1.39). Catalysed by homoserine kinase: I633_15930.
Step 5: O-Phospho-L-homoserine <=> L-Threonine. O-Phospho-L-homoserine + H2O <=> L-Threonine + Orthophosphate (R01466, EC 4.2.3.1). Catalysed by threonine synthase: I633_15925.

## Reaction sequence 20 (genes listed for only part of it)
Step 1: D-Glucose 1-phosphate <=> ADP-glucose. ATP + D-Glucose 1-phosphate <=> Diphosphate + ADP-glucose (R00948, EC 2.7.7.27). Catalysed by glucose-1-phosphate adenylyltransferase: glgC (I633_08635).
Step 2: ADP-glucose <=> Amylose. ADP-glucose + Amylose <=> ADP + Amylose (R02421, EC 2.4.1.21). Catalysed by starch synthase: glgA (I633_01585).
Step 3: Amylose <=> Starch. Reaction R02110. No gene is listed for this step.
Step 4: Starch <=> Maltodextrin. Starch + n H2O <=> (n+1) Maltodextrin (R11261, EC 3.2.1.68). Catalysed by isoamylase: I633_12540.
Step 5: Maltodextrin <=> 1-alpha-D-[(1->4)-alpha-D-Glucosyl](n-1)-alpha-D-glucopyranoside. Reaction R01824. No gene is listed for this step.
Step 6: 1-alpha-D-[(1->4)-alpha-D-Glucosyl](n-1)-alpha-D-glucopyranoside <=> alpha,alpha-Trehalose. Reaction R11256. No gene is listed for this step.

## Further reactions
7,9,12-Octaketide intermediate 3 <=> Octaketide bicyclic intermediate. 7,9,12-Octaketide intermediate 3 <=> Octaketide bicyclic intermediate + H2O (R09305, EC 4.-.-.-). Catalysed by cyclase: I633_17790.
3-Oxo-OPC8-CoA <=> OPC6-CoA. OPC6-CoA + Acetyl-CoA <=> CoA + 3-Oxo-OPC8-CoA (R07891, EC 2.3.1.16). Catalysed by acetyl-CoA acyltransferase: fadI (I633_06620).
3-Oxo-OPC6-CoA <=> OPC4-CoA. OPC4-CoA + Acetyl-CoA <=> CoA + 3-Oxo-OPC6-CoA (R07895, EC 2.3.1.16). Catalysed by acetyl-CoA acyltransferase: fadI.
3-Oxo-OPC4-CoA <=> (+)-7-Isojasmonic acid CoA. (+)-7-Isojasmonic acid CoA + Acetyl-CoA <=> CoA + 3-Oxo-OPC4-CoA (R07899, EC 2.3.1.16). Catalysed by acetyl-CoA acyltransferase: fadI.
Acetyl-CoA <=> Acetoacetyl-CoA. 2 Acetyl-CoA <=> CoA + Acetoacetyl-CoA (R00238, EC 2.3.1.16, 2.3.1.9). Catalysed by acetyl-CoA C-acetyltransferase: I633_09080; acetyl-CoA acyltransferase: fadI.
(S)-3-Hydroxy-3-methylglutaryl-CoA <=> (R)-Mevalonate. (R)-Mevalonate + CoA + 2 NADP+ <=> (S)-3-Hydroxy-3-methylglutaryl-CoA + 2 NADPH + 2 H+ (R02082, EC 1.1.1.34). Catalysed by hydroxymethylglutaryl-CoA reductase (NADPH): I633_18730.
trans-Anhydromevalonate 5-phosphate <=> Isopentenyl phosphate. trans-Anhydromevalonate 5-phosphate <=> Isopentenyl phosphate + CO2 (R12895, EC 4.1.1.126). Catalysed by flavin prenyltransferase: I633_01195.
2-Phosphoglycolate <=> Glycolate. 2-Phosphoglycolate + H2O <=> Glycolate + Orthophosphate (R01334, EC 3.1.3.18). Catalysed by phosphoglycolate phosphatase: I633_11655.
Hydrogen peroxide <=> Oxygen. 2 Hydrogen peroxide <=> Oxygen + 2 H2O (R00009, EC 1.11.1.6). Catalysed by catalase: I633_02355, I633_12960.
Glycine <=> L-Serine. 5,10-Methylenetetrahydrofolate + Glycine + H2O <=> Tetrahydrofolate + L-Serine (R00945, EC 2.1.2.1). Catalysed by glycine hydroxymethyltransferase: glyA (I633_13770).
Hydroxypyruvate <=> D-Glycerate. D-Glycerate + NAD+ <=> Hydroxypyruvate + NADH + H+ (R01388, EC 1.1.1.29). Catalysed by glycerate dehydrogenase: I633_21080.
D-Glycerate <=> 3-Phospho-D-glycerate. ATP + D-Glycerate <=> ADP + 3-Phospho-D-glycerate (R01514, EC 2.7.1.31). Catalysed by D-glycerate 3-kinase: I633_11630.
Glycine <=> Ammonia. Glycine + Tetrahydrofolate + NAD+ <=> 5,10-Methylenetetrahydrofolate + Ammonia + CO2 + NADH + H+ (R01221, EC 1.4.1.27). Catalysed by dihydrolipoyl dehydrogenase: I633_15470; glycine cleavage system T protein (aminomethyltransferase): gcvT (I633_15320); glycine cleavage system H protein: I633_15315.
Demethylmenaquinol <=> Menaquinol. Demethylmenaquinol + S-Adenosyl-L-methionine <=> Menaquinol + S-Adenosyl-L-homocysteine (R09736, EC 2.1.1.163). Catalysed by demethylmenaquinone methyltransferase / 2-methoxy-6-polyprenyl-1,4-benzoquinol methylase: I633_18635.
D-Mannose 6-phosphate <=> D-Mannose 1-phosphate (R01818, EC 5.4.2.8). Catalysed by phosphomannomutase: I633_10220.

The pathway described above: Biosynthesis of secondary metabolites - Alteromonas mediterranea 615
KEGG pathway amh01110
Class: Pathway map
